MAGs_co_12129 (ParkinsonLab/ChickenGIT_modeling): purine ribonucleosides degradation
Organism: an organism or community that the file does not name
16 reactions and 4 genes.

1. Adenosine aminohydrolase (rxn01137_c0), EC 3.5.4.4
   H2O + H+ + Adenosine => NH3 + Inosine  (cytosol)

2. inosine:phosphate alpha-D-ribosyltransferase (rxn01358_c0), EC 2.4.2.1
   Phosphate + Inosine <=> Ribose 1-phosphate + HYXN  (cytosol)
   Genes: MAGs_co_12129_fna19_21689_21000

3. Deoxyinosine:orthophosphate ribosyltransferase (rxn01985_c0), EC 2.4.2.2, 2.4.2.4
   Phosphate + Deoxyinosine <=> deoxyribose-1-phosphate + HYXN  (cytosol)
   Genes: MAGs_co_12129_fna19_21689_21000 or MAGs_co_12129_fna1_58067_59338

4. Deoxyguanosine:orthophosphate ribosyltransferase (rxn01446_c0), EC 2.4.2.2, 2.4.2.4
   Phosphate + Deoxyguanosine <=> deoxyribose-1-phosphate + Guanine  (cytosol)
   Genes: MAGs_co_12129_fna19_21689_21000 or MAGs_co_12129_fna1_58067_59338

5. guanosine:phosphate alpha-D-ribosyltransferase (rxn01548_c0), EC 2.4.2.1
   Phosphate + Guanosine <=> Ribose 1-phosphate + Guanine  (cytosol)
   Genes: MAGs_co_12129_fna19_21689_21000

6. D-Ribose 1,5-phosphomutase (rxn00778_c0), EC 5.4.2.7, 2.7.5.6
   Ribose 1-phosphate <=> ribose-5-phosphate  (cytosol)
   Genes: MAGs_co_12129_fna12_53086_54549 or MAGs_co_12129_fna7_6947_5829

7. Adenosine:phosphate alpha-D-ribosyltransferase (rxn01138_c0), EC 2.4.2.1
   Phosphate + Adenosine <=> Ribose 1-phosphate + Adenine  (cytosol)
   Genes: MAGs_co_12129_fna19_21689_21000

8. Deoxyadenosine:orthophosphate ribosyltransferase (rxn01859_c0), EC 2.4.2.1
   Phosphate + Deoxyadenosine <=> Adenine + deoxyribose-1-phosphate  (cytosol)
   Genes: MAGs_co_12129_fna19_21689_21000

9. deoxyuridine:orthophosphate 2-deoxy-D-ribosyltransferase (rxn01799_c0), EC 2.4.2.2, 2.4.2.4
   Phosphate + Deoxyuridine <=> Uracil + deoxyribose-1-phosphate  (cytosol)
   Genes: MAGs_co_12129_fna19_21689_21000 or MAGs_co_12129_fna1_58067_59338

10. 2-Deoxy-D-ribose 1-phosphate 1,5-phosphomutase (rxn01986_c0), EC 5.4.2.7, 2.7.5.6
   deoxyribose-1-phosphate <=> deoxyribose-5-phosphate  (cytosol)
   Genes: MAGs_co_12129_fna7_6947_5829

11. purine-nucleoside:phosphate ribosyltransferase (rxn01684_c0), EC 2.4.2.1
   Phosphate + Nebularine <=> Ribose 1-phosphate + Purine  (cytosol)
   Genes: MAGs_co_12129_fna19_21689_21000

12. D-Ribose 1,5-phosphomutase (rxn15115_c0), EC 5.4.2.7, 2.7.5.6
   Ribose 1-phosphate <=> alpha-D-Ribose 5-phosphate  (cytosol)
   Genes: MAGs_co_12129_fna12_53086_54549 or MAGs_co_12129_fna7_6947_5829

13. N-Ribosylnicotinamide:orthophosphate ribosyltransferase (rxn01646_c0), EC 2.4.2.1
   Phosphate + N-Ribosylnicotinamide => H+ + Ribose 1-phosphate + Nicotinamide  (cytosol)
   Genes: MAGs_co_12129_fna19_21689_21000

14. Nicotinate D-ribonucleoside:orthophosphate ribosyltransferase (rxn01647_c0), EC 2.4.2.1
   Phosphate + Nicotinate D-ribonucleoside => H+ + Ribose 1-phosphate + Niacin  (cytosol)
   Genes: MAGs_co_12129_fna19_21689_21000

15. Xanthosine:orthophosphate ribosyltransferase (rxn01649_c0), EC 2.4.2.1
   Phosphate + Xanthosine => Ribose 1-phosphate + XAN  (cytosol)
   Genes: MAGs_co_12129_fna19_21689_21000

16. Deoxyadenosine aminohydrolase (rxn01858_c0), EC 3.5.4.4
   H2O + H+ + Deoxyadenosine => NH3 + Deoxyinosine  (cytosol)